Histidine metabolism in Psychrobacter arcticus 273-4
Subsystem of KBase model GCF_000012305.1, a genome-scale metabolic model of Psychrobacter arcticus 273-4. It holds 11 reactions and 13 genes.
The model file names no subsystems; reactions are grouped by the subsystem or pathway that their identifiers have in BiGG, VMH, KEGG or MetaCyc, so a group may be only a fragment of its pathway.

1. 5-Amino-2-oxopentanoate:2-oxoglutarate aminotransferase (rxn02320_c0), EC 2.6.1.9
   2-Oxoglutarate + L-histidinol-phosphate <-> L-Glutamate + imidazole acetol-phosphate  (cytosol)
   Genes: PSYC_RS09840 and PSYC_RS06170

2. 1-(5-phospho-D-ribosyl)-ATP:diphosphate phospho-alpha-D-ribosyl-transferase (rxn00789_c0), EC 2.4.2.17
   ATP + PRPP -> PPi + H+ + Phosphoribosyl-ATP  (cytosol)
   Genes: PSYC_RS09850 or PSYC_RS03535

3. Phosphoribosyl-ATP pyrophosphohydrolase (rxn02834_c0), EC 3.6.1.31
   H2O + Phosphoribosyl-ATP -> PPi + 2 H+ + Phosphoribosyl-AMP  (cytosol)
   Genes: PSYC_RS10355

4. 1-(5-phospho-D-ribosyl)-AMP 1,6-hydrolase (rxn02835_c0), EC 3.5.4.19
   H2O + Phosphoribosyl-AMP <-> phosphoribosylformiminoaicar-phosphate  (cytosol)
   Genes: PSYC_RS10355

5. N-(5'-Phospho-D-ribosylformimino)-5-amino-1- (5''-phospho-D-ribosyl)-4-imidazolecarboxamide ketol-isomerase (rxn03175_c0), EC 5.3.1.16
   H+ + phosphoribosylformiminoaicar-phosphate <-> phosphoribulosylformimino-AICAR-phosphate  (cytosol)
   Genes: PSYC_RS10945

6. Imidazole-glycerol-3-phosphate synthase (rxn03135_c0), EC 2.4.2.-, 4.1.3.-, 4.3.2.10
   L-Glutamine + phosphoribulosylformimino-AICAR-phosphate -> L-Glutamate + 2 H+ + D-erythro-imidazol-glycerol-phosphate + AICAR  (cytosol)
   Genes: PSYC_RS10720 and PSYC_RS11030

7. D-erythro-1-(Imidazol-4-yl)glycerol 3-phosphate hydro-lyase (rxn02473_c0), EC 4.2.1.19
   D-erythro-imidazol-glycerol-phosphate -> H2O + imidazole acetol-phosphate  (cytosol)
   Genes: PSYC_RS11035

8. Imidazole acetaldehyde:NAD+ oxidoreductase (rxn02853_c0), EC 1.2.1.3
   H2O + NAD + Imidazole acetaldehyde -> NADH + 2 H+ + 4-Imidazoleacetate  (cytosol)
   Genes: PSYC_RS06710 and PSYC_RS07000 and PSYC_RS08365

9. L-Histidinol-phosphate phosphohydrolase (rxn02160_c0), EC 3.1.3.15
   H2O + L-histidinol-phosphate -> Phosphate + L-Histidinol  (cytosol)

10. L-Histidinol:NAD+ oxidoreductase (rxn02159_c0), EC 1.1.1.23
   NAD + L-Histidinol <-> NADH + H+ + L-Histidinal  (cytosol)
   Genes: PSYC_RS09845

11. L-Histidinal:NAD+ oxidoreductase (rxn00863_c0), EC 1.1.1.23
   H2O + NAD + L-Histidinal -> NADH + 2 H+ + L-Histidine  (cytosol)
   Genes: PSYC_RS09845